A KEGG organism pathway
Organism: Microbacterium albipurpureum (Prokaryotes > Bacteria > Actinomycetota > Microbacterium)
Projected from a reference pathway through KEGG orthologs, so not all of it need apply to this organism.

## Reaction sequence 1
1. Pyruvate => (S)-2-Acetolactate. (S)-2-Acetolactate + CO2 <=> 2 Pyruvate (R00226, EC 2.2.1.6). Catalysed by acetolactate synthase I/II/III large subunit: QSU92_00905, QSU92_06105, QSU92_09740; acetolactate synthase I/III small subunit: ilvN (QSU92_00900).
2. (S)-2-Acetolactate <=> 3-Hydroxy-3-methyl-2-oxobutanoic acid (R05071, EC 1.1.1.86). Catalysed by ketol-acid reductoisomerase: ilvC (QSU92_00895).
3. 3-Hydroxy-3-methyl-2-oxobutanoic acid => (R)-2,3-Dihydroxy-3-methylbutanoate. (R)-2,3-Dihydroxy-3-methylbutanoate + NADP+ <=> 3-Hydroxy-3-methyl-2-oxobutanoic acid + NADPH + H+ (R04440, EC 1.1.1.86). Catalysed by ketol-acid reductoisomerase: ilvC.
  Alternative to steps 2-3: (S)-2-Acetolactate => (R)-2,3-Dihydroxy-3-methylbutanoate. (R)-2,3-Dihydroxy-3-methylbutanoate + NADP+ <=> (S)-2-Acetolactate + NADPH + H+ (R04439, EC 1.1.1.86). Catalysed by ketol-acid reductoisomerase: ilvC.
4. (R)-2,3-Dihydroxy-3-methylbutanoate => 3-Methyl-2-oxobutanoic acid. (R)-2,3-Dihydroxy-3-methylbutanoate <=> 3-Methyl-2-oxobutanoic acid + H2O (R04441, EC 4.2.1.9). Catalysed by dihydroxy-acid dehydratase: ilvD (QSU92_00910), QSU92_05900.
5. 3-Methyl-2-oxobutanoic acid <=> L-Valine. L-Valine + 2-Oxoglutarate <=> 3-Methyl-2-oxobutanoic acid + L-Glutamate (R01214, EC 2.6.1.42). Catalysed by branched-chain amino acid aminotransferase: QSU92_00855.
6. New starting compound: 2-Oxobutanoate => (S)-2-Aceto-2-hydroxybutanoate. Pyruvate + 2-Oxobutanoate <=> (S)-2-Aceto-2-hydroxybutanoate + CO2 (R08648, EC 2.2.1.6). Catalysed by acetolactate synthase I/II/III large subunit: QSU92_00905, QSU92_06105, QSU92_09740; acetolactate synthase I/III small subunit: ilvN.
7. (S)-2-Aceto-2-hydroxybutanoate <=> (R)-3-Hydroxy-3-methyl-2-oxopentanoate (R05069, EC 1.1.1.86). Catalysed by ketol-acid reductoisomerase: ilvC.
8. (R)-3-Hydroxy-3-methyl-2-oxopentanoate => (R)-2,3-Dihydroxy-3-methylpentanoate. (R)-2,3-Dihydroxy-3-methylpentanoate + NADP+ <=> (R)-3-Hydroxy-3-methyl-2-oxopentanoate + NADPH + H+ (R05068, EC 1.1.1.86). Catalysed by ketol-acid reductoisomerase: ilvC.
9. (R)-2,3-Dihydroxy-3-methylpentanoate => (S)-3-Methyl-2-oxopentanoic acid. (R)-2,3-Dihydroxy-3-methylpentanoate <=> (S)-3-Methyl-2-oxopentanoic acid + H2O (R05070, EC 4.2.1.9). Catalysed by dihydroxy-acid dehydratase: ilvD, QSU92_05900.
10. (S)-3-Methyl-2-oxopentanoic acid <=> L-Isoleucine. L-Isoleucine + 2-Oxoglutarate <=> (S)-3-Methyl-2-oxopentanoic acid + L-Glutamate (R02199, EC 2.6.1.42). Catalysed by branched-chain amino acid aminotransferase: QSU92_00855.

## Reaction sequence 2
1. L-Aspartate => 4-Phospho-L-aspartate. ATP + L-Aspartate <=> ADP + 4-Phospho-L-aspartate (R00480, EC 2.7.2.4). Catalysed by aspartate kinase: QSU92_03290.
2. 4-Phospho-L-aspartate => L-Aspartate 4-semialdehyde. L-Aspartate 4-semialdehyde + Orthophosphate + NADP+ <=> 4-Phospho-L-aspartate + NADPH + H+ (R02291, EC 1.2.1.11). Catalysed by aspartate-semialdehyde dehydrogenase: QSU92_03270.
3. L-Aspartate 4-semialdehyde => (2S,4S)-4-Hydroxy-2,3,4,5-tetrahydrodipicolinate. L-Aspartate 4-semialdehyde + Pyruvate <=> (2S,4S)-4-Hydroxy-2,3,4,5-tetrahydrodipicolinate + H2O (R10147, EC 4.3.3.7). Catalysed by 4-hydroxy-tetrahydrodipicolinate synthase: QSU92_03895, QSU92_04050, QSU92_07410, dapA (QSU92_15275).
4. (2S,4S)-4-Hydroxy-2,3,4,5-tetrahydrodipicolinate => 2,3,4,5-Tetrahydrodipicolinate. 2,3,4,5-Tetrahydrodipicolinate + NAD+ + H2O <=> (2S,4S)-4-Hydroxy-2,3,4,5-tetrahydrodipicolinate + NADH + H+ (R04198, EC 1.17.1.8). Catalysed by 4-hydroxy-tetrahydrodipicolinate reductase: dapB (QSU92_15230). Alternatively: 2,3,4,5-Tetrahydrodipicolinate + NADP+ + H2O <=> (2S,4S)-4-Hydroxy-2,3,4,5-tetrahydrodipicolinate + NADPH + H+ (R04199, EC 1.17.1.8). Catalysed by 4-hydroxy-tetrahydrodipicolinate reductase: dapB.
5. 2,3,4,5-Tetrahydrodipicolinate => N-Succinyl-2-L-amino-6-oxoheptanedioate. Succinyl-CoA + 2,3,4,5-Tetrahydrodipicolinate + H2O <=> CoA + N-Succinyl-2-L-amino-6-oxoheptanedioate (R04365, EC 2.3.1.117). Catalysed by 2,3,4,5-tetrahydropyridine-2,6-dicarboxylate N-succinyltransferase: dapD (QSU92_01610).
6. N-Succinyl-2-L-amino-6-oxoheptanedioate => N-Succinyl-LL-2,6-diaminoheptanedioate. N-Succinyl-LL-2,6-diaminoheptanedioate + 2-Oxoglutarate <=> N-Succinyl-2-L-amino-6-oxoheptanedioate + L-Glutamate (R04475, EC 2.6.1.17). Catalysed by acetylornithine/N-succinyldiaminopimelate aminotransferase: QSU92_15490; N-succinyldiaminopimelate aminotransferase: QSU92_01420.
7. N-Succinyl-LL-2,6-diaminoheptanedioate => LL-2,6-Diaminoheptanedioate. N-Succinyl-LL-2,6-diaminoheptanedioate + H2O <=> Succinate + LL-2,6-Diaminoheptanedioate (R02734, EC 3.5.1.18). Catalysed by succinyl-diaminopimelate desuccinylase: dapE (QSU92_01605).
8. LL-2,6-Diaminoheptanedioate <=> meso-2,6-Diaminoheptanedioate (R02735, EC 5.1.1.7). Catalysed by diaminopimelate epimerase: dapF (QSU92_15340).
9. meso-2,6-Diaminoheptanedioate => L-Lysine. meso-2,6-Diaminoheptanedioate <=> L-Lysine + CO2 (R00451, EC 4.1.1.20). Catalysed by diaminopimelate decarboxylase: lysA (QSU92_14765).

## Reaction sequence 3
1. 5-Phospho-alpha-D-ribose 1-diphosphate => 1-(5-Phospho-D-ribosyl)-ATP. 1-(5-Phospho-D-ribosyl)-ATP + Diphosphate <=> ATP + 5-Phospho-alpha-D-ribose 1-diphosphate (R01071, EC 2.4.2.17). Catalysed by ATP phosphoribosyltransferase: hisG (QSU92_17065).
2. 1-(5-Phospho-D-ribosyl)-ATP => Phosphoribosyl-AMP. 1-(5-Phospho-D-ribosyl)-ATP + H2O <=> Phosphoribosyl-AMP + Diphosphate (R04035, EC 3.6.1.31). Catalysed by phosphoribosyl-ATP pyrophosphohydrolase: QSU92_17060.
3. Phosphoribosyl-AMP => 5-(5-Phospho-D-ribosylaminoformimino)-1-(5-phosphoribosyl)-imidazole-4-carboxamide. Phosphoribosyl-AMP + H2O <=> 5-(5-Phospho-D-ribosylaminoformimino)-1-(5-phosphoribosyl)-imidazole-4-carboxamide (R04037, EC 3.5.4.19). Catalysed by phosphoribosyl-AMP cyclohydrolase: hisI (QSU92_17075).
4. 5-(5-Phospho-D-ribosylaminoformimino)-1-(5-phosphoribosyl)-imidazole-4-carboxamide <=> N-(5'-Phospho-D-1'-ribulosylformimino)-5-amino-1-(5''-phospho-D-ribosyl)-4-imidazolecarboxamide (R04640, EC 5.3.1.16). Catalysed by phosphoribosyl isomerase A: priA (QSU92_15385).
5. N-(5'-Phospho-D-1'-ribulosylformimino)-5-amino-1-(5''-phospho-D-ribosyl)-4-imidazolecarboxamide => D-erythro-1-(Imidazol-4-yl)glycerol 3-phosphate. N-(5'-Phospho-D-1'-ribulosylformimino)-5-amino-1-(5''-phospho-D-ribosyl)-4-imidazolecarboxamide + L-Glutamine <=> D-erythro-1-(Imidazol-4-yl)glycerol 3-phosphate + 1-(5'-Phosphoribosyl)-5-amino-4-imidazolecarboxamide + L-Glutamate (R04558, EC 4.3.2.10). Catalysed by imidazole glycerol-phosphate synthase subunit HisF: hisF (QSU92_17070); imidazole glycerol-phosphate synthase subunit HisH: hisH (QSU92_15380).
6. D-erythro-1-(Imidazol-4-yl)glycerol 3-phosphate => 3-(Imidazol-4-yl)-2-oxopropyl phosphate. D-erythro-1-(Imidazol-4-yl)glycerol 3-phosphate <=> 3-(Imidazol-4-yl)-2-oxopropyl phosphate + H2O (R03457, EC 4.2.1.19). Catalysed by imidazoleglycerol-phosphate dehydratase: hisB (QSU92_15375).
7. 3-(Imidazol-4-yl)-2-oxopropyl phosphate => L-Histidinol phosphate. L-Histidinol phosphate + 2-Oxoglutarate <=> 3-(Imidazol-4-yl)-2-oxopropyl phosphate + L-Glutamate (R03243, EC 2.6.1.9). Catalysed by histidinol-phosphate aminotransferase: QSU92_09805, QSU92_15370.
8. L-Histidinol phosphate => L-Histidinol. L-Histidinol phosphate + H2O <=> L-Histidinol + Orthophosphate (R03013, EC 3.1.3.15). Catalysed by histidinol-phosphatase: QSU92_00970.
9. L-Histidinol => L-Histidinal. L-Histidinol + NAD+ <=> L-Histidinal + NADH + H+ (R03012, EC 1.1.1.23). Catalysed by histidinol dehydrogenase: hisD (QSU92_15945).
10. L-Histidinal => L-Histidine. L-Histidinal + H2O + NAD+ <=> L-Histidine + NADH + H+ (R01163, EC 1.1.1.23). Catalysed by histidinol dehydrogenase: hisD.

## Reaction sequence 4
1. Glycerone phosphate <=> D-Glyceraldehyde 3-phosphate. D-Glyceraldehyde 3-phosphate <=> Glycerone phosphate (R01015, EC 5.3.1.1). Catalysed by triosephosphate isomerase (TIM): tpiA (QSU92_16200).
2. D-Glyceraldehyde 3-phosphate <=> 3-Phospho-D-glyceroyl phosphate. D-Glyceraldehyde 3-phosphate + Orthophosphate + NAD+ <=> 3-Phospho-D-glyceroyl phosphate + NADH + H+ (R01061, EC 1.2.1.12). Catalysed by glyceraldehyde 3-phosphate dehydrogenase (phosphorylating): gap (QSU92_16190).
3. 3-Phospho-D-glyceroyl phosphate <=> 3-Phospho-D-glycerate. ATP + 3-Phospho-D-glycerate <=> ADP + 3-Phospho-D-glyceroyl phosphate (R01512, EC 2.7.2.3). Catalysed by phosphoglycerate kinase: QSU92_16195.
4. 3-Phospho-D-glycerate <=> 2-Phospho-D-glycerate. 2-Phospho-D-glycerate <=> 3-Phospho-D-glycerate (R01518, EC 5.4.2.11). Catalysed by 2,3-bisphosphoglycerate-dependent phosphoglycerate mutase: QSU92_03040; 2,3-bisphosphoglycerate-dependent phosphoglycerate mutase: QSU92_16460.
5. 2-Phospho-D-glycerate <=> Phosphoenolpyruvate. 2-Phospho-D-glycerate <=> Phosphoenolpyruvate + H2O (R00658, EC 4.2.1.11). Catalysed by enolase 1/2/3: eno (QSU92_07475).
6. Phosphoenolpyruvate => Pyruvate. ATP + Pyruvate <=> ADP + Phosphoenolpyruvate (R00200, EC 2.7.1.40). Catalysed by pyruvate kinase: pyk (QSU92_17120).

## Reaction sequence 5
1. L-Aspartate => 4-Phospho-L-aspartate. Reaction R00480 (QSU92_03290), as in step 1 of reaction sequence 2.
2. 4-Phospho-L-aspartate => L-Aspartate 4-semialdehyde. Reaction R02291 (QSU92_03270), as in step 2 of reaction sequence 2.
3. L-Aspartate 4-semialdehyde => L-Homoserine. L-Homoserine + NAD+ <=> L-Aspartate 4-semialdehyde + NADH + H+ (R01773, EC 1.1.1.3). Catalysed by homoserine dehydrogenase: QSU92_14770. Alternatively: L-Homoserine + NADP+ <=> L-Aspartate 4-semialdehyde + NADPH + H+ (R01775, EC 1.1.1.3). Catalysed by homoserine dehydrogenase: QSU92_14770.
4. L-Homoserine => O-Phospho-L-homoserine. ATP + L-Homoserine <=> ADP + O-Phospho-L-homoserine (R01771, EC 2.7.1.39). Catalysed by homoserine kinase: thrB (QSU92_14780).
5. O-Phospho-L-homoserine => L-Threonine. O-Phospho-L-homoserine + H2O <=> L-Threonine + Orthophosphate (R01466, EC 4.2.3.1). Catalysed by threonine synthase: thrC (QSU92_14775).

## Reaction sequence 6
1. L-Glutamate => N-Acetyl-L-glutamate. Acetyl-CoA + L-Glutamate <=> CoA + N-Acetyl-L-glutamate (R00259, EC 2.3.1.1). Catalysed by amino-acid N-acetyltransferase: QSU92_07885; glutamate N-acetyltransferase / amino-acid N-acetyltransferase: argJ (QSU92_15480).
2. N-Acetyl-L-glutamate => N-Acetyl-L-glutamate 5-phosphate. ATP + N-Acetyl-L-glutamate <=> ADP + N-Acetyl-L-glutamate 5-phosphate (R02649, EC 2.7.2.8). Catalysed by acetylglutamate kinase: argB (QSU92_15485).
3. N-Acetyl-L-glutamate 5-phosphate => N-Acetyl-L-glutamate 5-semialdehyde. N-Acetyl-L-glutamate 5-semialdehyde + Orthophosphate + NADP+ <=> N-Acetyl-L-glutamate 5-phosphate + NADPH + H+ (R03443, EC 1.2.1.38). Catalysed by N-acetyl-gamma-glutamyl-phosphate reductase: argC (QSU92_15475).
4. N-Acetyl-L-glutamate 5-semialdehyde => N-Acetylornithine. N-Acetylornithine + 2-Oxoglutarate <=> N-Acetyl-L-glutamate 5-semialdehyde + L-Glutamate (R02283, EC 2.6.1.11). Catalysed by acetylornithine/N-succinyldiaminopimelate aminotransferase: QSU92_15490.
5. N-Acetylornithine => L-Ornithine. N-Acetylornithine + L-Glutamate <=> L-Ornithine + N-Acetyl-L-glutamate (R02282, EC 2.3.1.35). Catalysed by glutamate N-acetyltransferase / amino-acid N-acetyltransferase: argJ.

## Reaction sequence 7
1. D-Fructose 6-phosphate + D-Glyceraldehyde 3-phosphate <=> D-Erythrose 4-phosphate + D-Xylulose 5-phosphate (R01067, EC 2.2.1.1). Catalysed by transketolase: QSU92_11730, QSU92_11735, tkt (QSU92_16240).
2. D-Erythrose 4-phosphate + D-Fructose 6-phosphate <=> Sedoheptulose 7-phosphate + D-Glyceraldehyde 3-phosphate. Sedoheptulose 7-phosphate + D-Glyceraldehyde 3-phosphate <=> D-Erythrose 4-phosphate + D-Fructose 6-phosphate (R08575, EC 2.2.1.2). Catalysed by transaldolase: tal (QSU92_16235).
3. Sedoheptulose 7-phosphate + D-Glyceraldehyde 3-phosphate <=> D-Ribose 5-phosphate + D-Xylulose 5-phosphate (R01641, EC 2.2.1.1). Catalysed by transketolase: QSU92_11730, QSU92_11735, tkt.
4. D-Xylulose 5-phosphate <=> D-Ribulose 5-phosphate. D-Ribulose 5-phosphate <=> D-Xylulose 5-phosphate (R01529, EC 5.1.3.1). Catalysed by ribulose-phosphate 3-epimerase: rpe (QSU92_17050).
5. D-Ribulose 5-phosphate <=> D-Ribose 5-phosphate. D-Ribose 5-phosphate <=> D-Ribulose 5-phosphate (R01056, EC 5.3.1.6). Catalysed by ribose 5-phosphate isomerase B: QSU92_00330, QSU92_06940.

## Reaction sequence 8
1. 3-Phospho-D-glycerate <=> 3-Phosphonooxypyruvate. 3-Phospho-D-glycerate + NAD+ <=> 3-Phosphonooxypyruvate + NADH + H+ (R01513, EC 1.1.1.95). Catalysed by D-3-phosphoglycerate dehydrogenase / 2-oxoglutarate reductase: QSU92_07450, QSU92_07510.
2. 3-Phosphonooxypyruvate <=> O-Phospho-L-serine. O-Phospho-L-serine + 2-Oxoglutarate <=> 3-Phosphonooxypyruvate + L-Glutamate (R04173, EC 2.6.1.52). Catalysed by phosphoserine aminotransferase: serC (QSU92_02785).
3. O-Phospho-L-serine => L-Serine. O-Phospho-L-serine + H2O <=> L-Serine + Orthophosphate (R00582, EC 3.1.3.3). Catalysed by phosphoserine phosphatase: serB (QSU92_16360).

## Reaction sequence 9
1. L-Glutamate => L-Glutamyl 5-phosphate. ATP + L-Glutamate <=> ADP + L-Glutamyl 5-phosphate (R00239, EC 2.7.2.11). Catalysed by glutamate 5-kinase: proB (QSU92_00175).
2. L-Glutamyl 5-phosphate => L-Glutamate 5-semialdehyde. L-Glutamate 5-semialdehyde + Orthophosphate + NADP+ <=> L-Glutamyl 5-phosphate + NADPH + H+ (R03313, EC 1.2.1.41). Catalysed by glutamate-5-semialdehyde dehydrogenase: QSU92_00170.
3. L-Glutamate 5-semialdehyde => (S)-1-Pyrroline-5-carboxylate. L-Glutamate 5-semialdehyde <=> (S)-1-Pyrroline-5-carboxylate + H2O (R03314). Non-enzymatic.
4. (S)-1-Pyrroline-5-carboxylate => L-Proline. L-Proline + NADP+ <=> (S)-1-Pyrroline-5-carboxylate + NADPH + H+ (R01251, EC 1.5.1.2). Catalysed by pyrroline-5-carboxylate reductase: proC (QSU92_04575).

## Reaction sequence 10
1. Carbamoyl phosphate + L-Ornithine => L-Citrulline. Carbamoyl phosphate + L-Ornithine <=> Orthophosphate + L-Citrulline (R01398, EC 2.1.3.3). Catalysed by ornithine carbamoyltransferase: argF (QSU92_15495).
2. L-Citrulline + L-Aspartate => N-(L-Arginino)succinate. ATP + L-Citrulline + L-Aspartate <=> AMP + Diphosphate + N-(L-Arginino)succinate (R01954, EC 6.3.4.5). Catalysed by argininosuccinate synthase: argG (QSU92_09065).
3. N-(L-Arginino)succinate => L-Arginine + Fumarate. N-(L-Arginino)succinate <=> Fumarate + L-Arginine (R01086, EC 4.3.2.1). Catalysed by argininosuccinate lyase: argH (QSU92_15505).

## Reaction sequence 11
1. L-Serine => O-Acetyl-L-serine. L-Serine + Acetyl-CoA <=> O-Acetyl-L-serine + CoA (R00586, EC 2.3.1.30). Catalysed by serine O-acetyltransferase: cysE (QSU92_14805).
2. O-Acetyl-L-serine + Hydrogen sulfide => L-Cysteine. O-Acetyl-L-serine + Hydrogen sulfide <=> L-Cysteine + Acetate (R00897, EC 2.5.1.47). Catalysed by cysteine synthase: cysK (QSU92_14810), cysK (QSU92_14815).

## Reaction sequence 12 (genes listed for only part of it)
1. L-Aspartate => 4-Phospho-L-aspartate. Reaction R00480 (QSU92_03290), as in step 1 of reaction sequence 2.
2. 4-Phospho-L-aspartate => L-Aspartate 4-semialdehyde. Reaction R02291 (QSU92_03270), as in step 2 of reaction sequence 2.
3. L-Aspartate 4-semialdehyde => L-Homoserine. Reaction R01773 (QSU92_14770), as in step 3 of reaction sequence 5. Alternatively: Reaction R01775 (QSU92_14770), as in step 3 of reaction sequence 5.
4. L-Homoserine => O-Succinyl-L-homoserine. Succinyl-CoA + L-Homoserine <=> CoA + O-Succinyl-L-homoserine (R01777, EC 2.3.1.46). Catalysed by homoserine O-acetyltransferase/O-succinyltransferase: QSU92_14595.
5. O-Succinyl-L-homoserine => L-Cystathionine. O-Succinyl-L-homoserine + L-Cysteine <=> L-Cystathionine + Succinate (R03260, EC 2.5.1.48). Catalysed by cystathionine gamma-synthase: QSU92_11775.
6. From the product of step 3: L-Homoserine => O-Phospho-L-homoserine. Reaction R01771 (thrB), as in step 4 of reaction sequence 5.
7. O-Phospho-L-homoserine => L-Cystathionine. Reaction R13363. No gene is listed for this step.
8. L-Cystathionine => L-Homocysteine. L-Cystathionine + H2O <=> L-Homocysteine + Ammonia + Pyruvate (R01286, EC 4.4.1.13). Catalysed by cysteine-S-conjugate beta-lyase: QSU92_16285.
9. L-Homocysteine => L-Methionine. Reaction R00946 or R04405. No gene is listed for this step.

## Reaction sequence 13 (genes listed for only part of it)
1. Phosphoenolpyruvate + D-Erythrose 4-phosphate => 2-Dehydro-3-deoxy-D-arabino-heptonate 7-phosphate. Phosphoenolpyruvate + D-Erythrose 4-phosphate + H2O <=> 2-Dehydro-3-deoxy-D-arabino-heptonate 7-phosphate + Orthophosphate (R01826, EC 2.5.1.54). Catalysed by 3-deoxy-7-phosphoheptulonate synthase: QSU92_15805.
2. 2-Dehydro-3-deoxy-D-arabino-heptonate 7-phosphate => 3-Dehydroquinate. 2-Dehydro-3-deoxy-D-arabino-heptonate 7-phosphate <=> 3-Dehydroquinate + Orthophosphate (R03083, EC 4.2.3.4). Catalysed by 3-dehydroquinate synthase: aroB (QSU92_16915).
3. 3-Dehydroquinate => 3-Dehydroshikimate. 3-Dehydroquinate <=> 3-Dehydroshikimate + H2O (R03084, EC 4.2.1.10). Catalysed by 3-dehydroquinate dehydratase II: aroQ (QSU92_16925).
4. 3-Dehydroshikimate => Shikimate. Reaction R02413. No gene is listed for this step.
5. Shikimate => Shikimate 3-phosphate. ATP + Shikimate <=> ADP + Shikimate 3-phosphate (R02412, EC 2.7.1.71). Catalysed by shikimate kinase: QSU92_16910.
6. Shikimate 3-phosphate => 5-O-(1-Carboxyvinyl)-3-phosphoshikimate. Phosphoenolpyruvate + Shikimate 3-phosphate <=> Orthophosphate + 5-O-(1-Carboxyvinyl)-3-phosphoshikimate (R03460, EC 2.5.1.19). Catalysed by 3-phosphoshikimate 1-carboxyvinyltransferase: aroA (QSU92_14530).
7. 5-O-(1-Carboxyvinyl)-3-phosphoshikimate => Chorismate. 5-O-(1-Carboxyvinyl)-3-phosphoshikimate <=> Chorismate + Orthophosphate (R01714, EC 4.2.3.5). Catalysed by chorismate synthase: aroC (QSU92_16905).

## Reaction sequence 14 (genes listed for only part of it)
1. Chorismate => Anthranilate. Reaction R00985 or R00986. No gene is listed for this step.
2. Anthranilate => N-(5-Phospho-D-ribosyl)anthranilate. N-(5-Phospho-D-ribosyl)anthranilate + Diphosphate <=> Anthranilate + 5-Phospho-alpha-D-ribose 1-diphosphate (R01073, EC 2.4.2.18). Catalysed by anthranilate phosphoribosyltransferase: trpD (QSU92_16020).
3. N-(5-Phospho-D-ribosyl)anthranilate <=> 1-(2-Carboxyphenylamino)-1-deoxy-D-ribulose 5-phosphate (R03509, EC 5.3.1.24). Catalysed by phosphoribosyl isomerase A: priA.
4. 1-(2-Carboxyphenylamino)-1-deoxy-D-ribulose 5-phosphate => Indoleglycerol phosphate. 1-(2-Carboxyphenylamino)-1-deoxy-D-ribulose 5-phosphate <=> Indoleglycerol phosphate + CO2 + H2O (R03508, EC 4.1.1.48). Catalysed by indole-3-glycerol phosphate synthase: trpC (QSU92_17090).
5. Indoleglycerol phosphate => L-Tryptophan. L-Serine + Indoleglycerol phosphate <=> L-Tryptophan + D-Glyceraldehyde 3-phosphate + H2O (R02722, EC 4.2.1.20). Catalysed by tryptophan synthase alpha chain: trpA (QSU92_17100); tryptophan synthase beta chain: trpB (QSU92_17095).

## Reaction sequence 15
1. Chorismate <=> Prephenate (R01715, EC 5.4.99.5). Catalysed by chorismate mutase: QSU92_09040; chorismate mutase: aroQ (QSU92_00950).
2. Prephenate => Phenylpyruvate. Prephenate <=> Phenylpyruvate + H2O + CO2 (R01373, EC 4.2.1.51). Catalysed by prephenate dehydratase: pheA (QSU92_05690).
3. Phenylpyruvate => L-Phenylalanine. L-Phenylalanine + 2-Oxoglutarate <=> Phenylpyruvate + L-Glutamate (R00694, EC 2.6.1.1, 2.6.1.9). Catalysed by aspartate aminotransferase: QSU92_04005, QSU92_04150; histidinol-phosphate aminotransferase: QSU92_09805, QSU92_15370.

## Reaction sequence 16
1. Chorismate => Prephenate. Reaction R01715 (QSU92_09040, aroQ), as in step 1 of reaction sequence 15.
2. Prephenate => 3-(4-Hydroxyphenyl)pyruvate. Prephenate + NAD+ <=> 3-(4-Hydroxyphenyl)pyruvate + CO2 + NADH + H+ (R01728, EC 1.3.1.12). Catalysed by prephenate dehydrogenase: QSU92_15605.
3. 3-(4-Hydroxyphenyl)pyruvate => L-Tyrosine. L-Tyrosine + 2-Oxoglutarate <=> 3-(4-Hydroxyphenyl)pyruvate + L-Glutamate (R00734, EC 2.6.1.1, 2.6.1.9). Catalysed by aspartate aminotransferase: QSU92_04005, QSU92_04150; histidinol-phosphate aminotransferase: QSU92_09805, QSU92_15370.

## Reaction sequence 17 (genes listed for only part of it)
1. Pyruvate => (R)-2-Methylmalate. Reaction R07399. No gene is listed for this step.
2. (R)-2-Methylmalate => 2-Methylmaleate. (R)-2-Methylmalate <=> 2-Methylmaleate + H2O (R03896, EC 4.2.1.35). Catalysed by 3-isopropylmalate/(R)-2-methylmalate dehydratase large subunit: leuC (QSU92_00785), leuC (QSU92_06265); 3-isopropylmalate/(R)-2-methylmalate dehydratase small subunit: leuD (QSU92_00780), leuD (QSU92_06270).
3. 2-Methylmaleate => D-erythro-3-Methylmalate. 2-Methylmaleate + H2O <=> D-erythro-3-Methylmalate (R03898, EC 4.2.1.35). Catalysed by 3-isopropylmalate/(R)-2-methylmalate dehydratase large subunit: leuC; 3-isopropylmalate/(R)-2-methylmalate dehydratase small subunit: leuD.
4. D-erythro-3-Methylmalate => 2-Oxobutanoate. 2-Oxobutanoate + CO2 + NADH + H+ <=> D-erythro-3-Methylmalate + NAD+ (R00994, EC 1.1.1.85). Catalysed by 3-isopropylmalate dehydrogenase: QSU92_00860.

## Reaction sequence 18 (genes listed for only part of it)
1. D-Ribulose 5-phosphate + Formaldehyde <=> D-arabino-Hex-3-ulose 6-phosphate. Reaction R05338. No gene is listed for this step.
2. D-arabino-Hex-3-ulose 6-phosphate <=> D-Fructose 6-phosphate. Reaction R05339. No gene is listed for this step.
3. D-Fructose 6-phosphate <=> D-Fructose 1,6-bisphosphate. ATP + D-Fructose 6-phosphate <=> ADP + D-Fructose 1,6-bisphosphate (R00756, EC 2.7.1.11). Catalysed by ATP-dependent phosphofructokinase / diphosphate-dependent phosphofructokinase: QSU92_15095.
4. D-Fructose 1,6-bisphosphate <=> D-Glyceraldehyde 3-phosphate. D-Fructose 1,6-bisphosphate <=> Glycerone phosphate + D-Glyceraldehyde 3-phosphate (R01068, EC 4.1.2.13). Catalysed by fructose-bisphosphate aldolase, class II: fbaA (QSU92_01845); fructose-bisphosphate aldolase, class I: QSU92_07505.

## Reaction sequence 19 (genes listed for only part of it)
1. Oxaloacetate + Acetyl-CoA => Citrate. Citrate + CoA <=> Acetyl-CoA + H2O + Oxaloacetate (R00351, EC 2.3.3.1, 2.3.3.5). Catalysed by citrate synthase: QSU92_01620; 2-methylcitrate synthase: QSU92_06360.
2. Citrate => Isocitrate. Reaction R01325 then R01900 or R01324. No gene is listed for this step.
3. Isocitrate => 2-Oxoglutarate. Isocitrate + NADP+ <=> Oxalosuccinate + NADPH + H+ (R01899, EC 1.1.1.42). Catalysed by isocitrate dehydrogenase: QSU92_13700. Then: Oxalosuccinate <=> 2-Oxoglutarate + CO2 (R00268, EC 1.1.1.42). Catalysed by isocitrate dehydrogenase: QSU92_13700. Alternatively: Isocitrate + NADP+ <=> 2-Oxoglutarate + CO2 + NADPH + H+ (R00267, EC 1.1.1.42). Catalysed by isocitrate dehydrogenase: QSU92_13700.

## Further reactions
  L-Threonine => 2-Oxobutanoate. L-Threonine <=> 2-Oxobutanoate + Ammonia (R00996, EC 4.3.1.19). Catalysed by threonine dehydratase: ilvA (QSU92_01935).
  L-Methionine => S-Adenosyl-L-methionine. Orthophosphate + Diphosphate + S-Adenosyl-L-methionine <=> ATP + L-Methionine + H2O (R00177, EC 2.5.1.6). Catalysed by S-adenosylmethionine synthetase: metK (QSU92_17030).
  L-Arginine => L-Ornithine + Urea. L-Arginine + H2O <=> L-Ornithine + Urea (R00551, EC 3.5.3.1). Catalysed by arginase: QSU92_14690.
  L-Arogenate => L-Phenylalanine. L-Arogenate <=> L-Phenylalanine + H2O + CO2 (R00691, EC 4.2.1.51). Catalysed by prephenate dehydratase: pheA.
  L-Serine + L-Homocysteine => L-Cystathionine. L-Serine + L-Homocysteine <=> L-Cystathionine + H2O (R01290, EC 4.2.1.22). Catalysed by cystathionine beta-synthase: QSU92_11780.
  D-Ribose 5-phosphate => 5-Phospho-alpha-D-ribose 1-diphosphate. ATP + D-Ribose 5-phosphate <=> AMP + 5-Phospho-alpha-D-ribose 1-diphosphate (R01049, EC 2.7.6.1). Catalysed by ribose-phosphate pyrophosphokinase: QSU92_02110.
  3-Methyl-2-oxobutanoic acid => alpha-Isopropylmalate. alpha-Isopropylmalate + CoA <=> Acetyl-CoA + 3-Methyl-2-oxobutanoic acid + H2O (R01213, EC 2.3.3.13). Catalysed by 2-isopropylmalate synthase: leuA (QSU92_00005).
  alpha-Isopropylmalate => (2R,3S)-3-Isopropylmalate. (2R,3S)-3-Isopropylmalate <=> alpha-Isopropylmalate (R10170, EC 4.2.1.33). Catalysed by 3-isopropylmalate/(R)-2-methylmalate dehydratase large subunit: leuC; 3-isopropylmalate/(R)-2-methylmalate dehydratase small subunit: leuD.
  (2R,3S)-3-Isopropylmalate => 4-Methyl-2-oxopentanoate. (2R,3S)-3-Isopropylmalate + NAD+ <=> 4-Methyl-2-oxopentanoate + CO2 + NADH + H+ (R10052, EC 1.1.1.85). Catalysed by 3-isopropylmalate dehydrogenase: QSU92_00860.
  L-Aspartate <=> Oxaloacetate. L-Aspartate + 2-Oxoglutarate <=> Oxaloacetate + L-Glutamate (R00355, EC 2.6.1.1). Catalysed by aspartate aminotransferase: QSU92_04005, QSU92_04150.
  L-Glutamate => L-Glutamine. ATP + L-Glutamate + Ammonia <=> ADP + Orthophosphate + L-Glutamine (R00253, EC 6.3.1.2). Catalysed by glutamine synthetase: QSU92_07855, glnA (QSU92_17265), glnA (QSU92_17300).
  L-Glutamine => L-Glutamate. 2 L-Glutamate + NADP+ <=> L-Glutamine + 2-Oxoglutarate + NADPH + H+ (R00114, EC 1.4.1.13). Catalysed by glutamate synthase (NADPH) large chain: gltB (QSU92_17110); glutamate synthase (NADPH) small chain: QSU92_17115.
  L-Threonine <=> Glycine. L-Threonine <=> Glycine + Acetaldehyde (R00751, EC 4.1.2.48). Catalysed by threonine aldolase: QSU92_11175.
  Glycine <=> L-Serine. 5,10-Methylenetetrahydrofolate + Glycine + H2O <=> Tetrahydrofolate + L-Serine (R00945, EC 2.1.2.1). Catalysed by glycine hydroxymethyltransferase: glyA (QSU92_13770).
  L-Serine => Pyruvate. L-Serine <=> Pyruvate + Ammonia (R00220, EC 4.3.1.17, 4.3.1.19). Catalysed by L-serine dehydratase: QSU92_03590; threonine dehydratase: ilvA.
  2-Oxoglutarate <=> L-Glutamate. L-Alanine + 2-Oxoglutarate <=> Pyruvate + L-Glutamate (R00258, EC 2.6.1.2). Catalysed by alanine-synthesizing transaminase: QSU92_14470.
  (S)-1-Pyrroline-5-carboxylate => L-Proline. L-Proline + NAD+ <=> (S)-1-Pyrroline-5-carboxylate + NADH + H+ (R01248, EC 1.5.1.2). Catalysed by pyrroline-5-carboxylate reductase: proC.
  O-Phospho-L-serine => L-Cysteine. O-Phospho-L-serine + Hydrogen sulfide <=> L-Cysteine + Orthophosphate (R07274, EC 2.5.1.47). Catalysed by cysteine synthase: cysK.
  L-Histidinol => L-Histidine. L-Histidinol + 2 NAD+ + H2O <=> L-Histidine + 2 NADH + 2 H+ (R01158, EC 1.1.1.23). Catalysed by histidinol dehydrogenase: hisD.
  L-Leucine <=> 4-Methyl-2-oxopentanoate. L-Leucine + 2-Oxoglutarate <=> 4-Methyl-2-oxopentanoate + L-Glutamate (R01090, EC 2.6.1.42). Catalysed by branched-chain amino acid aminotransferase: QSU92_00855.

This pathway is Biosynthesis of amino acids - Microbacterium albipurpureum.
KEGG pathway malp01230
Class: Pathway map

This map presents a modular architecture of the biosynthesis pathways of twenty amino acids, which may be viewed as consisting of the core part and its extensions. The core part is the KEGG module for conversion of three-carbon compounds from glyceraldehyde-3P to pyruvate, together with the pathways around serine and glycine. This KEGG module is the most conserved one in the KEGG MODULE database and is found in almost all the completely sequenced genomes. The extensions are the pathways containing the reaction modules RM001, RM033, RM032, and RM002 for biosynthesis of branched-chain amino acids (left) and basic amino acids (bottom), and the pathways for biosynthesis of histidine and aromatic amino acids (top right). It is interesting to note that the so-called essential amino acids that cannot be synthesized in human and other organisms generally appear in these extensions. Furthermore, the bottom extension of basic amino acids appears to be most divergent containing multiple pathways for lysine biosynthesis and multiple gene sets for arginine biosynthesis.

## Modules complete in this genome
  Valine/isoleucine biosynthesis, pyruvate => valine / 2-oxobutanoate => isoleucine (M00019)
  Serine biosynthesis, glycerate-3P => serine (M00020)
  Cysteine biosynthesis, serine => cysteine (M00021)
  Histidine biosynthesis, PRPP => histidine (M00026)
  Ornithine biosynthesis, glutamate => ornithine (M00028)
  Glycolysis, core module involving three-carbon compounds (M00002)
  PRPP biosynthesis, ribose-5P => PRPP (M00005)
  Pentose phosphate pathway, non-oxidative phase, fructose-6P => ribose-5P (M00007)
  Proline biosynthesis, glutamate => proline (M00015)
  Lysine biosynthesis, succinyl-DAP pathway, aspartate => lysine (M00016)
  Threonine biosynthesis, aspartate => homoserine => threonine (M00018)
  Isoleucine biosynthesis, threonine => 2-oxobutanoate => isoleucine (M00570)
  Leucine biosynthesis, 2-oxoisovalerate => 2-oxoisocaproate (M00432)
  Arginine biosynthesis, ornithine => arginine (M00844)
